Butanoate metabolism in Yersinia enterocolitica serotype O:8 / biotype 1B (strain 8081)
Subsystem of Path2Models BMID000000141008, a genome-scale metabolic model of Yersinia enterocolitica serotype O:8 / biotype 1B (strain 8081). It holds 18 reactions and 32 genes.
The model assigns no subsystems; reactions are grouped by the KEGG pathway of their KEGG reaction, so a group may be only a fragment of its pathway. Arrows are two-way because the pipeline did not curate directions.

reaction | equation | compartment | EC | gene rule | PMID
Butanoyl-CoA:oxygen 2-oxidoreductase | H(+) + crotonoyl-CoA(4-) + FADH2 ⇌ H(+) + butanoyl-CoA + FAD | intracellular | 1.3.3.6, 1.3.8.1, 1.3.8.7, 1.3.99.-, 1.3.99.2, 1.3.99.3 | YE3224 | -
butanal:NAD+ oxidoreductase (CoA-acylating) | H(+) + NADH(2-) + butanoyl-CoA ⇌ butanal + CoA + NAD(+) | intracellular | 1.2.1.10, 1.2.1.57 | YE2238 | -
R03544 | H(+) + NADH(2-) + butanal ⇌ butan-1-ol + NAD(+) | intracellular | 1.1.1.- | YE0810 | -
R03545 | H(+) + butanal + NADPH ⇌ butan-1-ol + NADP(+) | intracellular | 1.1.1.- | YE0810 | -
Succinate-semialdehyde:NADP+ oxidoreductase | 2 H(+) + succinate(2-) + NADPH ⇌ 4-oxobutanoate + H2O + NADP(+) | intracellular | 1.2.1.16, 1.2.1.79 | YE3793 | -
(S)-3-Hydroxybutanoyl-CoA:NADP+ oxidoreductase | H(+) + acetoacetyl-CoA(4-) + NADPH ⇌ (S)-3-hydroxybutanoyl-CoA(4-) + NADP(+) | intracellular | 1.1.1.157, 1.1.1.35 | YE0268 or YE1277 | -
(S)-3-Hydroxybutanoyl-CoA:NAD+ oxidoreductase | H(+) + NADH(2-) + acetoacetyl-CoA(4-) ⇌ (S)-3-hydroxybutanoyl-CoA(4-) + NAD(+) | intracellular | 1.1.1.157, 1.1.1.211, 1.1.1.35 | YE0268 or YE1277 | -
(S)-3-Hydroxybutanoyl-CoA hydro-lyase | H2O + crotonoyl-CoA(4-) ⇌ (S)-3-hydroxybutanoyl-CoA(4-) | intracellular | 4.2.1.-, 4.2.1.116, 4.2.1.17, 4.2.1.55 | YE0268 or YE1277 | -
(S)-3-Hydroxybutanoyl-CoA 3-epimerase | (R)-3-hydroxybutanoyl-CoA(4-) ⇌ (S)-3-hydroxybutanoyl-CoA(4-) | intracellular | 5.1.2.3 | YE0268 or YE1277 | -
Succinate-semialdehyde:NAD+ oxidoreductase | 2 H(+) + NADH(2-) + succinate(2-) ⇌ 4-oxobutanoate + H2O + NAD(+) | intracellular | 1.2.1.16, 1.2.1.24 | YE3793 | -
Butanoyl-CoA:(acceptor) 2,3-oxidoreductase | H(+) + NADH(2-) + crotonoyl-CoA(4-) ⇌ butanoyl-CoA + NAD(+) | intracellular | 1.3.1.44, 1.3.8.1, 1.3.99.2 | YE3224 | -
L-glutamate 1-carboxy-lyase (4-aminobutanoate-forming) | H(+) + L-glutamate ⇌ CO(2) + 4-aminobutanoate | intracellular | 4.1.1.15, 4.1.1.19 | YE3693 | -
pyruvate:pyruvate acetaldehydetransferase (decarboxylating) | H(+) + 2 pyruvate ⇌ CO(2) + 2-acetyllactate | intracellular | 2.2.1.6, 4.1.3.18 | YE0148 or YE0149 or YE0658 or YE0659 or YE2060 or YE2061 or YE4017 | -
2-Acetolactate carboxy-lyase | H(+) + 2-acetyllactate ⇌ CO(2) + (R)-acetoin | intracellular | 4.1.1.5 | YE4016 | -
pyruvate:ferredoxin 2-oxidoreductase (CoA-acetylating) | H(+) + CO(2) + reduced ferredoxin + acetyl-CoA(4-) ⇌ CoA + oxidized ferredoxin + pyruvate | intracellular | 1.2.7.-, 1.2.7.1 | YE0131 or YE0339 or YE0646 or YE0699 or YE0701 or YE0702 or YE1532 or YE2102 | -
Acetyl-CoA:formate C-acetyltransferase | CoA + pyruvate ⇌ acetyl-CoA(4-) + formate | intracellular | 1.97.1.4, 2.3.1.54 | YE0339 or YE0646 or YE1532 or YE0131 or YE0699 or YE0701 or YE0702 | -
R03937 | 4 H(+) + H2O + trans-glutaconyl-CoA ⇌ 3 H(+) + 2-Hydroxyglutaryl-CoA | intracellular | 4.2.1.- | YE0909 | -
Succinate:ubiquinone oxidoreductase | succinate(2-) + Ubiquinone ⇌ Ubiquinol + fumarate(2-) | intracellular | 1.3.5.1 | YE0361 or YE0362 or YE0363 or YE0364 or YE2945 or YE2946 or YE2947 or YE2948 | -